Metabolic pathways - Sphingomonas psychrotolerans (part 2 of 8)
KEGG pathway sphc01100
Organism: Sphingomonas psychrotolerans (Prokaryotes > Bacteria > Alphaproteobacteria > Sphingomonas)
The steps and any description are KEGG's general ones. This genome's genes are matched to them by orthology.

[Histidine biosynthesis, PRPP => histidine (module M00026, complete in this genome)]
5. N-(5'-Phospho-D-1'-ribulosylformimino)-5-amino-1-(5''-phospho-D-ribosyl)-4-imidazolecarboxamide <=> D-erythro-1-(Imidazol-4-yl)glycerol 3-phosphate. N-(5'-Phospho-D-1'-ribulosylformimino)-5-amino-1-(5''-phospho-D-ribosyl)-4-imidazolecarboxamide + L-Glutamine <=> D-erythro-1-(Imidazol-4-yl)glycerol 3-phosphate + 1-(5'-Phosphoribosyl)-5-amino-4-imidazolecarboxamide + L-Glutamate (R04558, EC 4.3.2.10). Catalysed by imidazole glycerol-phosphate synthase subunit HisF: CVN68_18440; imidazole glycerol-phosphate synthase subunit HisH: CVN68_18455.
6. D-erythro-1-(Imidazol-4-yl)glycerol 3-phosphate <=> 3-(Imidazol-4-yl)-2-oxopropyl phosphate. D-erythro-1-(Imidazol-4-yl)glycerol 3-phosphate <=> 3-(Imidazol-4-yl)-2-oxopropyl phosphate + H2O (R03457, EC 4.2.1.19). Catalysed by imidazoleglycerol-phosphate dehydratase: CVN68_18465.
7. 3-(Imidazol-4-yl)-2-oxopropyl phosphate <=> L-Histidinol phosphate. L-Histidinol phosphate + 2-Oxoglutarate <=> 3-(Imidazol-4-yl)-2-oxopropyl phosphate + L-Glutamate (R03243, EC 2.6.1.9). Catalysed by histidinol-phosphate aminotransferase: CVN68_14630.
8. L-Histidinol phosphate <=> L-Histidinol. L-Histidinol phosphate + H2O <=> L-Histidinol + Orthophosphate (R03013, EC 3.1.3.15). Catalysed by histidinol-phosphatase: hisN (CVN68_13845).
9. L-Histidinol <=> L-Histidinal. L-Histidinol + NAD+ <=> L-Histidinal + NADH + H+ (R03012, EC 1.1.1.23). Catalysed by histidinol dehydrogenase: hisD (CVN68_11265).
10. L-Histidinal <=> L-Histidine. L-Histidinal + H2O + NAD+ <=> L-Histidine + NADH + H+ (R01163, EC 1.1.1.23). Catalysed by histidinol dehydrogenase: hisD.

[Glycolysis (Embden-Meyerhof pathway), glucose => pyruvate (module M00001, complete in this genome)]
1. alpha-D-Glucose <=> alpha-D-Glucose 6-phosphate. ATP + alpha-D-Glucose <=> ADP + alpha-D-Glucose 6-phosphate (R01786, EC 2.7.1.2). Catalysed by glucokinase: glk (CVN68_05580), CVN68_09480.
2. alpha-D-Glucose 6-phosphate <=> D-Fructose 6-phosphate (R13199, EC 5.3.1.9). Catalysed by glucose-6-phosphate isomerase: CVN68_13150.
3. D-Fructose 6-phosphate <=> D-Fructose 1,6-bisphosphate. ATP + D-Fructose 6-phosphate <=> ADP + D-Fructose 1,6-bisphosphate (R00756, EC 2.7.1.11). Catalysed by 6-phosphofructokinase 2: CVN68_09160.
4. D-Fructose 1,6-bisphosphate <=> Glycerone phosphate + D-Glyceraldehyde 3-phosphate (R01068, EC 4.1.2.13). Catalysed by fructose-bisphosphate aldolase, class I: CVN68_04290.
5. Glycerone phosphate <=> D-Glyceraldehyde 3-phosphate. D-Glyceraldehyde 3-phosphate <=> Glycerone phosphate (R01015, EC 5.3.1.1). Catalysed by triosephosphate isomerase (TIM): CVN68_06295.
6. D-Glyceraldehyde 3-phosphate <=> 3-Phospho-D-glyceroyl phosphate. D-Glyceraldehyde 3-phosphate + Orthophosphate + NAD+ <=> 3-Phospho-D-glyceroyl phosphate + NADH + H+ (R01061, EC 1.2.1.12). Catalysed by glyceraldehyde 3-phosphate dehydrogenase (phosphorylating): gap (CVN68_04275).
7. 3-Phospho-D-glyceroyl phosphate <=> 3-Phospho-D-glycerate. ATP + 3-Phospho-D-glycerate <=> ADP + 3-Phospho-D-glyceroyl phosphate (R01512, EC 2.7.2.3). Catalysed by phosphoglycerate kinase: pgk (CVN68_04280).
8. 3-Phospho-D-glycerate <=> 2-Phospho-D-glycerate. 2-Phospho-D-glycerate <=> 3-Phospho-D-glycerate (R01518, EC 5.4.2.11). Catalysed by 2,3-bisphosphoglycerate-dependent phosphoglycerate mutase: CVN68_18755.
9. 2-Phospho-D-glycerate <=> Phosphoenolpyruvate. 2-Phospho-D-glycerate <=> Phosphoenolpyruvate + H2O (R00658, EC 4.2.1.11). Catalysed by enolase 1/2/3: CVN68_05220.
10. Phosphoenolpyruvate <=> Pyruvate. ATP + Pyruvate <=> ADP + Phosphoenolpyruvate (R00200, EC 2.7.1.40). Catalysed by pyruvate kinase: pyk (CVN68_18795).

[Deoxyribonucleotide biosynthesis, ADP/GDP/CDP/UDP => dATP/dGTP/dCTP/dUTP (module M00053, complete in this genome)]
1. ADP <=> dADP. dADP + Thioredoxin disulfide + H2O <=> Thioredoxin + ADP (R02017, EC 1.17.4.1). Catalysed by ribonucleoside-diphosphate reductase alpha chain: CVN68_16805, CVN68_17550; ribonucleoside-diphosphate reductase beta chain: CVN68_16775.
2. dADP <=> dATP. ATP + dADP <=> ADP + dATP (R01137, EC 2.7.4.6). Catalysed by nucleoside-diphosphate kinase: CVN68_04080.
3. New starting compound: GDP <=> dGDP. dGDP + Thioredoxin disulfide + H2O <=> GDP + Thioredoxin (R02019, EC 1.17.4.1). Catalysed by ribonucleoside-diphosphate reductase alpha chain: CVN68_16805, CVN68_17550; ribonucleoside-diphosphate reductase beta chain: CVN68_16775.
4. dGDP <=> dGTP. ATP + dGDP <=> ADP + dGTP (R01857, EC 2.7.4.6). Catalysed by nucleoside-diphosphate kinase: CVN68_04080.
5. New starting compound: CDP <=> dCDP. dCDP + Thioredoxin disulfide + H2O <=> Thioredoxin + CDP (R02024, EC 1.17.4.1). Catalysed by ribonucleoside-diphosphate reductase alpha chain: CVN68_16805, CVN68_17550; ribonucleoside-diphosphate reductase beta chain: CVN68_16775.
6. dCDP <=> dCTP. ATP + dCDP <=> ADP + dCTP (R02326, EC 2.7.4.6). Catalysed by nucleoside-diphosphate kinase: CVN68_04080.
7. New starting compound: UDP <=> dUDP. dUDP + Thioredoxin disulfide + H2O <=> Thioredoxin + UDP (R02018, EC 1.17.4.1). Catalysed by ribonucleoside-diphosphate reductase alpha chain: CVN68_16805, CVN68_17550; ribonucleoside-diphosphate reductase beta chain: CVN68_16775.
8. dUDP <=> dUTP. ATP + dUDP <=> ADP + dUTP (R02331, EC 2.7.4.6). Catalysed by nucleoside-diphosphate kinase: CVN68_04080.

[Gluconeogenesis, oxaloacetate => fructose-6P (module M00003, complete in this genome)]
1. Oxaloacetate <=> Phosphoenolpyruvate. ATP + Oxaloacetate <=> ADP + Phosphoenolpyruvate + CO2 (R00341, EC 4.1.1.49). Catalysed by phosphoenolpyruvate carboxykinase (ATP): CVN68_03995.
2. Phosphoenolpyruvate <=> 2-Phospho-D-glycerate. Reaction R00658 (CVN68_05220), as in step 9 of module M00001.
3. 2-Phospho-D-glycerate <=> 3-Phospho-D-glycerate. Reaction R01518 (CVN68_18755), as in step 8 of module M00001.
4. 3-Phospho-D-glycerate <=> 3-Phospho-D-glyceroyl phosphate. Reaction R01512 (pgk), as in step 7 of module M00001.
5. 3-Phospho-D-glyceroyl phosphate <=> D-Glyceraldehyde 3-phosphate. Reaction R01061 (gap), as in step 6 of module M00001.
6. D-Glyceraldehyde 3-phosphate <=> Glycerone phosphate. Reaction R01015 (CVN68_06295), as in step 5 of module M00001.
7. Glycerone phosphate + D-Glyceraldehyde 3-phosphate <=> D-Fructose 1,6-bisphosphate. Reaction R01068 (CVN68_04290), as in step 4 of module M00001.
8. D-Fructose 1,6-bisphosphate <=> D-Fructose 6-phosphate. D-Fructose 1,6-bisphosphate + H2O <=> D-Fructose 6-phosphate + Orthophosphate (R00762, EC 3.1.3.11). Catalysed by fructose-1,6-bisphosphatase II / sedoheptulose-1,7-bisphosphatase: glpX (CVN68_12725).

[Glyoxylate cycle (module M00012, complete in this genome)]
1. Acetyl-CoA + Oxaloacetate <=> Citrate. Reaction R00351 (gltA), as in step 1 of module M00009.
2. Citrate <=> cis-Aconitate. Reaction R01325 (acnA), as in step 2 of module M00009.
3. cis-Aconitate <=> Isocitrate. Reaction R01900 (acnA), as in step 2 of module M00009.
4. Isocitrate <=> Glyoxylate. Isocitrate <=> Succinate + Glyoxylate (R00479, EC 4.1.3.1). Catalysed by isocitrate/methylisocitrate lyase: CVN68_19575.
5. Acetyl-CoA + Glyoxylate <=> (S)-Malate. (S)-Malate + CoA <=> Acetyl-CoA + H2O + Glyoxylate (R00472, EC 2.3.3.9). Catalysed by malate synthase: CVN68_06685. Alternatively: L-Malyl-CoA <=> Acetyl-CoA + Glyoxylate (R00473). No gene is listed for this reaction. Then: L-Malyl-CoA + H2O <=> (S)-Malate + CoA (R10612, EC 3.1.2.30). Catalysed by (3S)-malyl-CoA thioesterase: CVN68_04030.
6. (S)-Malate <=> Oxaloacetate. Reaction R00342 (mdh), as in step 10 of module M00009.

[UDP-MurNAc biosynthesis, Fru-6P => UDP-MurNAc (module M00995, complete in this genome)]
1. D-Fructose 6-phosphate <=> D-Glucosamine 6-phosphate. L-Glutamine + D-Fructose 6-phosphate <=> L-Glutamate + D-Glucosamine 6-phosphate (R00768, EC 2.6.1.16). Catalysed by glutamine---fructose-6-phosphate transaminase (isomerizing): CVN68_07590, glmS (CVN68_21345).
2. D-Glucosamine 6-phosphate <=> alpha-D-Glucosamine 1-phosphate. alpha-D-Glucosamine 1-phosphate <=> D-Glucosamine 6-phosphate (R02060, EC 5.4.2.10). Catalysed by phosphoglucosamine mutase: CVN68_13125.
3. alpha-D-Glucosamine 1-phosphate <=> N-Acetyl-alpha-D-glucosamine 1-phosphate. Acetyl-CoA + alpha-D-Glucosamine 1-phosphate <=> CoA + N-Acetyl-alpha-D-glucosamine 1-phosphate (R05332, EC 2.3.1.157). Catalysed by bifunctional UDP-N-acetylglucosamine pyrophosphorylase / glucosamine-1-phosphate N-acetyltransferase: glmU (CVN68_21335).
4. N-Acetyl-alpha-D-glucosamine 1-phosphate <=> UDP-N-acetyl-alpha-D-glucosamine. UTP + N-Acetyl-alpha-D-glucosamine 1-phosphate <=> Diphosphate + UDP-N-acetyl-alpha-D-glucosamine (R00416, EC 2.7.7.23). Catalysed by bifunctional UDP-N-acetylglucosamine pyrophosphorylase / glucosamine-1-phosphate N-acetyltransferase: glmU.
5. UDP-N-acetyl-alpha-D-glucosamine <=> UDP-N-acetyl-3-(1-carboxyvinyl)-D-glucosamine. Phosphoenolpyruvate + UDP-N-acetyl-alpha-D-glucosamine <=> UDP-N-acetyl-3-(1-carboxyvinyl)-D-glucosamine + Orthophosphate (R00660, EC 2.5.1.7). Catalysed by UDP-N-acetylglucosamine 1-carboxyvinyltransferase: murA (CVN68_18305).
6. UDP-N-acetyl-3-(1-carboxyvinyl)-D-glucosamine <=> UDP-N-acetylmuramate. UDP-N-acetylmuramate + NAD+ <=> UDP-N-acetyl-3-(1-carboxyvinyl)-D-glucosamine + NADH + H+ (R03191, EC 1.3.1.98). Catalysed by UDP-N-acetylmuramate dehydrogenase: CVN68_07975. Alternatively: UDP-N-acetylmuramate + NADP+ <=> UDP-N-acetyl-3-(1-carboxyvinyl)-D-glucosamine + NADPH + H+ (R03192, EC 1.3.1.98). Catalysed by UDP-N-acetylmuramate dehydrogenase: CVN68_07975.

[Tryptophan biosynthesis, chorismate => tryptophan (module M00023, complete in this genome)]
1. Chorismate <=> Anthranilate. Chorismate + Ammonia <=> Anthranilate + Pyruvate + H2O (R00985, EC 4.1.3.27). Catalysed by anthranilate synthase component I: trpE (CVN68_06305); anthranilate synthase component II: CVN68_06315. Alternatively: Chorismate + L-Glutamine <=> Anthranilate + Pyruvate + L-Glutamate (R00986, EC 4.1.3.27). Catalysed by anthranilate synthase component I: trpE; anthranilate synthase component II: CVN68_06315.
2. Anthranilate <=> N-(5-Phospho-D-ribosyl)anthranilate. N-(5-Phospho-D-ribosyl)anthranilate + Diphosphate <=> Anthranilate + 5-Phospho-alpha-D-ribose 1-diphosphate (R01073, EC 2.4.2.18). Catalysed by anthranilate phosphoribosyltransferase: trpD (CVN68_06340).
3. N-(5-Phospho-D-ribosyl)anthranilate <=> 1-(2-Carboxyphenylamino)-1-deoxy-D-ribulose 5-phosphate (R03509, EC 5.3.1.24). Catalysed by phosphoribosylanthranilate isomerase: CVN68_05050.
4. 1-(2-Carboxyphenylamino)-1-deoxy-D-ribulose 5-phosphate <=> Indoleglycerol phosphate. 1-(2-Carboxyphenylamino)-1-deoxy-D-ribulose 5-phosphate <=> Indoleglycerol phosphate + CO2 + H2O (R03508, EC 4.1.1.48). Catalysed by indole-3-glycerol phosphate synthase: CVN68_06345.
5. Indoleglycerol phosphate <=> L-Tryptophan. L-Serine + Indoleglycerol phosphate <=> L-Tryptophan + D-Glyceraldehyde 3-phosphate + H2O (R02722, EC 4.2.1.20). Catalysed by tryptophan synthase alpha chain: CVN68_05065; tryptophan synthase beta chain: trpB (CVN68_05055).

[Threonine biosynthesis, aspartate => homoserine => threonine (module M00018, complete in this genome)]
1. L-Aspartate <=> 4-Phospho-L-aspartate. ATP + L-Aspartate <=> ADP + 4-Phospho-L-aspartate (R00480, EC 2.7.2.4). Catalysed by aspartate kinase: CVN68_12910.
2. 4-Phospho-L-aspartate <=> L-Aspartate 4-semialdehyde. L-Aspartate 4-semialdehyde + Orthophosphate + NADP+ <=> 4-Phospho-L-aspartate + NADPH + H+ (R02291, EC 1.2.1.11). Catalysed by aspartate-semialdehyde dehydrogenase: CVN68_01560.
3. L-Aspartate 4-semialdehyde <=> L-Homoserine. L-Homoserine + NAD+ <=> L-Aspartate 4-semialdehyde + NADH + H+ (R01773, EC 1.1.1.3). Catalysed by homoserine dehydrogenase: CVN68_12715. Alternatively: L-Homoserine + NADP+ <=> L-Aspartate 4-semialdehyde + NADPH + H+ (R01775, EC 1.1.1.3). Catalysed by homoserine dehydrogenase: CVN68_12715.
4. L-Homoserine <=> O-Phospho-L-homoserine. ATP + L-Homoserine <=> ADP + O-Phospho-L-homoserine (R01771, EC 2.7.1.39). Catalysed by homoserine kinase type II: thrB (CVN68_09590).
5. O-Phospho-L-homoserine <=> L-Threonine. O-Phospho-L-homoserine + H2O <=> L-Threonine + Orthophosphate (R01466, EC 4.2.3.1). Catalysed by threonine synthase: CVN68_15995, CVN68_19880.

[Lycopene biosynthesis, geranylgeranyl-PP => lycopene (module M00097, complete in this genome)]
1. Geranylgeranyl diphosphate <=> Prephytoene diphosphate. 2 Geranylgeranyl diphosphate <=> Diphosphate + Prephytoene diphosphate (R02065, EC 2.5.1.32). Catalysed by 15-cis-phytoene synthase: CVN68_05180, CVN68_16190.
2. Prephytoene diphosphate <=> 15-cis-Phytoene. Prephytoene diphosphate <=> Diphosphate + 15-cis-Phytoene (R04218, EC 2.5.1.32). Catalysed by 15-cis-phytoene synthase: CVN68_05180, CVN68_16190.
3. 15-cis-Phytoene <=> 15,9'-dicis-Phytofluene. Reaction R09653. No gene is listed for this step.
4. 15,9'-dicis-Phytofluene <=> 9,15,9'-tricis-zeta-Carotene. Reaction R09654. No gene is listed for this step.
5. 9,15,9'-tricis-zeta-Carotene <=> 9,9'-dicis-zeta-Carotene. Reaction R09655. No gene is listed for this step.
6. 9,9'-dicis-zeta-Carotene <=> 7,9,9'-tricis-Neurosporene. Reaction R09656. No gene is listed for this step.
7. 7,9,9'-tricis-Neurosporene <=> 7,9,7',9'-tetracis-Lycopene. Reaction R09658. No gene is listed for this step.
8. 7,9,7',9'-tetracis-Lycopene <=> Lycopene. Reaction R07512. No gene is listed for this step.
9. From the product of step 2: 15-cis-Phytoene <=> all-trans-Phytofluene. 15-cis-Phytoene + Acceptor <=> all-trans-Phytofluene + Reduced acceptor (R09692, EC 1.3.99.28, 1.3.99.29, 1.3.99.31). Catalysed by phytoene desaturase: CVN68_16200.
10. all-trans-Phytofluene <=> all-trans-zeta-Carotene. all-trans-Phytofluene + Acceptor <=> all-trans-zeta-Carotene + Reduced acceptor (R04787, EC 1.3.99.28, 1.3.99.29, 1.3.99.31). Catalysed by phytoene desaturase: CVN68_16200.
11. all-trans-zeta-Carotene <=> all-trans-Neurosporene. all-trans-zeta-Carotene + Reduced acceptor + Oxygen <=> all-trans-Neurosporene + 2 H2O + Acceptor (R04798, EC 1.3.99.26, 1.3.99.28, 1.3.99.31). Catalysed by phytoene desaturase: CVN68_16200.
12. all-trans-Neurosporene <=> Lycopene. all-trans-Neurosporene + Reduced acceptor + Oxygen <=> Lycopene + Acceptor + 2 H2O (R04800, EC 1.3.99.26, 1.3.99.31). Catalysed by phytoene desaturase: CVN68_16200.

[Pyrimidine deoxyribonucleotide biosynthesis, UDP => dTTP (module M00938, complete in this genome)]
1. UDP <=> dUDP. Reaction R02018 (CVN68_16805, CVN68_17550, CVN68_16775), as in step 7 of module M00053.
2. dUDP <=> dUTP. Reaction R02331 (CVN68_04080), as in step 8 of module M00053.
3. dUTP <=> dUMP. dUTP + H2O <=> dUMP + Diphosphate (R02100, EC 3.6.1.23). Catalysed by dUTP diphosphatase: CVN68_22025.
4. dUMP <=> dTMP. dUMP + 5,10-Methylenetetrahydrofolate <=> Dihydrofolate + dTMP (R02101, EC 2.1.1.45). Catalysed by thymidylate synthase: CVN68_12800.
5. dTMP <=> dTDP. ATP + dTMP <=> ADP + dTDP (R02094, EC 2.7.4.9). Catalysed by dTMP kinase: tmk (CVN68_09010).
6. dTDP <=> dTTP. ATP + dTDP <=> ADP + dTTP (R02093, EC 2.7.4.6). Catalysed by nucleoside-diphosphate kinase: CVN68_04080.

[Adenine ribonucleotide degradation, AMP => Urate (module M00958, complete in this genome)]
1. AMP <=> IMP. Reaction R00181. No gene is listed for this step.
2. IMP <=> Inosine. IMP + H2O <=> Inosine + Orthophosphate (R01126, EC 3.1.3.5). Catalysed by 5'-nucleotidase: CVN68_18330; 5'/3'-nucleotidase: CVN68_06215.
3. From the substrate of step 1: AMP <=> Adenosine. AMP + H2O <=> Adenosine + Orthophosphate (R00183, EC 3.1.3.5). Catalysed by 5'-nucleotidase: CVN68_18330; 5'/3'-nucleotidase: CVN68_06215.
4. Adenosine <=> Inosine. Adenosine + H2O <=> Inosine + Ammonia (R01560, EC 3.5.4.4). Catalysed by purine-nucleoside/S-methyl-5'-thioadenosine phosphorylase / adenosine deaminase: CVN68_18340.
5. Inosine <=> Hypoxanthine. Inosine + Orthophosphate <=> Hypoxanthine + alpha-D-Ribose 1-phosphate (R01863, EC 2.4.2.1). Catalysed by purine-nucleoside/S-methyl-5'-thioadenosine phosphorylase / adenosine deaminase: CVN68_18340.
6. Hypoxanthine <=> Xanthine. Hypoxanthine + NAD+ + H2O <=> Xanthine + NADH + H+ (R01768, EC 1.17.1.4). Catalysed by xanthine dehydrogenase YagR molybdenum-binding subunit: CVN68_02795; xanthine dehydrogenase YagS FAD-binding subunit: CVN68_02790; xanthine dehydrogenase YagT iron-sulfur-binding subunit: CVN68_02785.
7. Xanthine <=> Urate. Xanthine + NAD+ + H2O <=> Urate + NADH + H+ (R02103, EC 1.17.1.4). Catalysed by xanthine dehydrogenase YagR molybdenum-binding subunit: CVN68_02795; xanthine dehydrogenase YagS FAD-binding subunit: CVN68_02790; xanthine dehydrogenase YagT iron-sulfur-binding subunit: CVN68_02785.

[Ornithine biosynthesis, glutamate => ornithine (module M00028, complete in this genome)]
1. L-Glutamate <=> N-Acetyl-L-glutamate. Acetyl-CoA + L-Glutamate <=> CoA + N-Acetyl-L-glutamate (R00259, EC 2.3.1.1). Catalysed by glutamate N-acetyltransferase / amino-acid N-acetyltransferase: CVN68_06525.
2. N-Acetyl-L-glutamate <=> N-Acetyl-L-glutamate 5-phosphate. ATP + N-Acetyl-L-glutamate <=> ADP + N-Acetyl-L-glutamate 5-phosphate (R02649, EC 2.7.2.8). Catalysed by acetylglutamate kinase: argB (CVN68_15785).
3. N-Acetyl-L-glutamate 5-phosphate <=> N-Acetyl-L-glutamate 5-semialdehyde. N-Acetyl-L-glutamate 5-semialdehyde + Orthophosphate + NADP+ <=> N-Acetyl-L-glutamate 5-phosphate + NADPH + H+ (R03443, EC 1.2.1.38). Catalysed by N-acetyl-gamma-glutamyl-phosphate reductase: argC (CVN68_05560).
4. N-Acetyl-L-glutamate 5-semialdehyde <=> N-Acetylornithine. N-Acetylornithine + 2-Oxoglutarate <=> N-Acetyl-L-glutamate 5-semialdehyde + L-Glutamate (R02283, EC 2.6.1.11). Catalysed by acetylornithine/N-succinyldiaminopimelate aminotransferase: CVN68_10275.
5. N-Acetylornithine <=> L-Ornithine. N-Acetylornithine + L-Glutamate <=> L-Ornithine + N-Acetyl-L-glutamate (R02282, EC 2.3.1.35). Catalysed by glutamate N-acetyltransferase / amino-acid N-acetyltransferase: CVN68_06525.

[Guanine ribonucleotide biosynthesis, IMP => GDP,GTP (module M00050, complete in this genome)]
1. IMP <=> Xanthosine 5'-phosphate. IMP + NAD+ + H2O <=> Xanthosine 5'-phosphate + NADH + H+ (R01130, EC 1.1.1.205). Catalysed by IMP dehydrogenase: CVN68_04040.
2. Xanthosine 5'-phosphate <=> GMP. ATP + Xanthosine 5'-phosphate + Ammonia <=> AMP + Diphosphate + GMP (R01230, EC 6.3.5.2). Catalysed by GMP synthase (glutamine-hydrolysing): CVN68_06735, guaA (CVN68_20835). Alternatively: ATP + Xanthosine 5'-phosphate + L-Glutamine + H2O <=> AMP + Diphosphate + GMP + L-Glutamate (R01231, EC 6.3.5.2). Catalysed by GMP synthase (glutamine-hydrolysing): CVN68_06735, guaA.
3. GMP <=> GDP. ATP + GMP <=> ADP + GDP (R00332, EC 2.7.4.8). Catalysed by guanylate kinase: CVN68_18495.
4. GDP <=> GTP. ATP + GDP <=> ADP + GTP (R00330, EC 2.7.4.6). Catalysed by nucleoside-diphosphate kinase: CVN68_04080.

[Pyrimidine ribonucleotide biosynthesis, UMP => UDP/UTP,CDP/CTP (module M00052, complete in this genome)]
1. UMP <=> UDP. ATP + UMP <=> ADP + UDP (R00158, EC 2.7.4.22). Catalysed by uridylate kinase: CVN68_05345.
2. UDP <=> UTP. ATP + UDP <=> ADP + UTP (R00156, EC 2.7.4.6). Catalysed by nucleoside-diphosphate kinase: CVN68_04080.
3. UTP <=> CTP. ATP + UTP + Ammonia <=> ADP + Orthophosphate + CTP (R00571, EC 6.3.4.2). Catalysed by CTP synthase: CVN68_05540. Alternatively: ATP + UTP + L-Glutamine + H2O <=> ADP + Orthophosphate + CTP + L-Glutamate (R00573, EC 6.3.4.2). Catalysed by CTP synthase: CVN68_05540.
4. CTP <=> CDP. ATP + CDP <=> ADP + CTP (R00570, EC 2.7.4.6). Catalysed by nucleoside-diphosphate kinase: CVN68_04080.

[Glucuronate degradation, glucuronate => pyruvate + glyceraldehyde-3P (module M00061, complete in this genome)]
1. D-Glucuronate <=> D-Fructuronate (R01482, EC 5.3.1.12). Catalysed by glucuronate isomerase: CVN68_00430, CVN68_16945.
2. D-Fructuronate <=> D-Mannonate. D-Mannonate + NAD+ <=> D-Fructuronate + NADH + H+ (R02454, EC 1.1.1.57). Catalysed by fructuronate reductase: CVN68_13410.
3. D-Mannonate <=> 2-Dehydro-3-deoxy-D-gluconate. D-Mannonate <=> 2-Dehydro-3-deoxy-D-gluconate + H2O (R05606, EC 4.2.1.8). Catalysed by mannonate dehydratase: CVN68_04500.
4. 2-Dehydro-3-deoxy-D-gluconate <=> 2-Dehydro-3-deoxy-6-phospho-D-gluconate. ATP + 2-Dehydro-3-deoxy-D-gluconate <=> ADP + 2-Dehydro-3-deoxy-6-phospho-D-gluconate (R01541, EC 2.7.1.45). Catalysed by 2-dehydro-3-deoxygluconokinase: CVN68_00445.
5. 2-Dehydro-3-deoxy-6-phospho-D-gluconate <=> Pyruvate + D-Glyceraldehyde 3-phosphate. 2-Dehydro-3-deoxy-6-phospho-D-gluconate <=> D-Glyceraldehyde 3-phosphate + Pyruvate (R05605, EC 4.1.2.14). Catalysed by 2-dehydro-3-deoxyphosphogluconate aldolase / (4S)-4-hydroxy-2-oxoglutarate aldolase: CVN68_05585.

[Histidine degradation, histidine => N-formiminoglutamate => glutamate (module M00045, complete in this genome)]
1. L-Histidine <=> Urocanate. L-Histidine <=> Urocanate + Ammonia (R01168, EC 4.3.1.3). Catalysed by histidine ammonia-lyase: hutH (CVN68_19965).
2. Urocanate <=> 4-Imidazolone-5-propanoate. 4-Imidazolone-5-propanoate <=> Urocanate + H2O (R02914, EC 4.2.1.49). Catalysed by urocanate hydratase: hutU (CVN68_19955).
3. 4-Imidazolone-5-propanoate <=> N-Formimino-L-glutamate. 4-Imidazolone-5-propanoate + H2O <=> N-Formimino-L-glutamate (R02288, EC 3.5.2.7). Catalysed by imidazolonepropionase: CVN68_19970.
4. N-Formimino-L-glutamate <=> N-Formyl-L-glutamate. N-Formimino-L-glutamate + H2O <=> N-Formyl-L-glutamate + Ammonia (R02286, EC 3.5.3.13). Catalysed by formimidoylglutamate deiminase: CVN68_19975.
5. N-Formyl-L-glutamate <=> L-Glutamate. N-Formyl-L-glutamate + H2O <=> Formate + L-Glutamate (R00525, EC 3.5.1.68). Catalysed by N-formylglutamate deformylase: hutG (CVN68_19960).

[NAD biosynthesis, aspartate => quinolinate => NAD (module M00115, complete in this genome)]
1. L-Aspartate <=> Iminoaspartate. L-Aspartate + Oxygen <=> Iminoaspartate + Hydrogen peroxide (R00481, EC 1.4.3.16). Catalysed by L-aspartate oxidase: CVN68_16650.
2. Iminoaspartate <=> Quinolinate. Quinolinate + 2 H2O + Orthophosphate <=> Iminoaspartate + Glycerone phosphate (R04292, EC 2.5.1.72). Catalysed by quinolinate synthase: CVN68_21085.
3. Quinolinate <=> Nicotinate D-ribonucleotide. Nicotinate D-ribonucleotide + Diphosphate + CO2 <=> Quinolinate + 5-Phospho-alpha-D-ribose 1-diphosphate (R03348, EC 2.4.2.19). Catalysed by nicotinate-nucleotide pyrophosphorylase (carboxylating): nadC (CVN68_21115).
4. Nicotinate D-ribonucleotide <=> Deamino-NAD+. ATP + Nicotinate D-ribonucleotide <=> Diphosphate + Deamino-NAD+ (R03005, EC 2.7.7.18). Catalysed by nicotinate-nucleotide adenylyltransferase: CVN68_12985.
5. Deamino-NAD+ <=> NAD+. ATP + Deamino-NAD+ + L-Glutamine + H2O <=> AMP + Diphosphate + NAD+ + L-Glutamate (R00257, EC 6.3.5.1). Catalysed by NAD+ synthase (glutamine-hydrolysing): CVN68_01500.

[Pentose phosphate pathway, non-oxidative phase, fructose-6P => ribose-5P (module M00007, complete in this genome)]
1. D-Fructose 6-phosphate + D-Glyceraldehyde 3-phosphate <=> D-Erythrose 4-phosphate + D-Xylulose 5-phosphate (R01067, EC 2.2.1.1). Catalysed by transketolase: tkt (CVN68_04270), CVN68_12600, CVN68_12605.
2. D-Erythrose 4-phosphate + D-Fructose 6-phosphate <=> Sedoheptulose 7-phosphate + D-Glyceraldehyde 3-phosphate. Sedoheptulose 7-phosphate + D-Glyceraldehyde 3-phosphate <=> D-Erythrose 4-phosphate + D-Fructose 6-phosphate (R08575, EC 2.2.1.2). Catalysed by transaldolase: fsa (CVN68_10905).
3. Sedoheptulose 7-phosphate + D-Glyceraldehyde 3-phosphate <=> D-Ribose 5-phosphate + D-Xylulose 5-phosphate (R01641, EC 2.2.1.1). Catalysed by transketolase: tkt, CVN68_12600, CVN68_12605.
4. D-Xylulose 5-phosphate <=> D-Ribulose 5-phosphate. D-Ribulose 5-phosphate <=> D-Xylulose 5-phosphate (R01529, EC 5.1.3.1). Catalysed by ribulose-phosphate 3-epimerase: CVN68_15355.
5. D-Ribulose 5-phosphate <=> D-Ribose 5-phosphate. D-Ribose 5-phosphate <=> D-Ribulose 5-phosphate (R01056, EC 5.3.1.6). Catalysed by ribose 5-phosphate isomerase B: rpiB (CVN68_15530).

[Coenzyme A biosynthesis, pantothenate => CoA (module M00120, complete in this genome)]
1. Pantothenate <=> D-4'-Phosphopantothenate. ATP + Pantothenate <=> ADP + D-4'-Phosphopantothenate (R03018, EC 2.7.1.33). Catalysed by type III pantothenate kinase: CVN68_04440.
2. D-4'-Phosphopantothenate <=> (R)-4'-Phosphopantothenoyl-L-cysteine. CTP + D-4'-Phosphopantothenate + L-Cysteine <=> CMP + Diphosphate + (R)-4'-Phosphopantothenoyl-L-cysteine (R04231, EC 6.3.2.5). Catalysed by phosphopantothenoylcysteine decarboxylase / phosphopantothenate---cysteine ligase: coaBC (CVN68_22030).
3. (R)-4'-Phosphopantothenoyl-L-cysteine <=> Pantetheine 4'-phosphate. (R)-4'-Phosphopantothenoyl-L-cysteine <=> Pantetheine 4'-phosphate + CO2 (R03269, EC 4.1.1.36). Catalysed by phosphopantothenoylcysteine decarboxylase / phosphopantothenate---cysteine ligase: coaBC.
4. Pantetheine 4'-phosphate <=> Dephospho-CoA. ATP + Pantetheine 4'-phosphate <=> Diphosphate + Dephospho-CoA (R03035, EC 2.7.7.3). Catalysed by pantetheine-phosphate adenylyltransferase: CVN68_16250.
5. Dephospho-CoA <=> CoA. ATP + Dephospho-CoA <=> ADP + CoA (R00130, EC 2.7.1.24). Catalysed by dephospho-CoA kinase: CVN68_14985.

[Biotin biosynthesis, pimeloyl-ACP/CoA => biotin (module M00123, complete in this genome)]
1. Pimeloyl-[acyl-carrier protein] <=> 8-Amino-7-oxononanoate. Pimeloyl-[acyl-carrier protein] + L-Alanine <=> 8-Amino-7-oxononanoate + Acyl-carrier protein + CO2 (R10124, EC 2.3.1.47). Catalysed by 8-amino-7-oxononanoate synthase: CVN68_00740, CVN68_08240.
2. New starting compound: Pimeloyl-CoA <=> 8-Amino-7-oxononanoate. Pimeloyl-CoA + L-Alanine <=> 8-Amino-7-oxononanoate + CoA + CO2 (R03210, EC 2.3.1.47). Catalysed by 8-amino-7-oxononanoate synthase: CVN68_00740, CVN68_08240.
3. 8-Amino-7-oxononanoate <=> 7,8-Diaminononanoate. S-Adenosyl-L-methionine + 8-Amino-7-oxononanoate <=> S-Adenosyl-4-methylthio-2-oxobutanoate + 7,8-Diaminononanoate (R03231, EC 2.6.1.62). Catalysed by adenosylmethionine---8-amino-7-oxononanoate aminotransferase: CVN68_08230.
4. 7,8-Diaminononanoate <=> Dethiobiotin. ATP + 7,8-Diaminononanoate + CO2 <=> ADP + Orthophosphate + Dethiobiotin (R03182, EC 6.3.3.3). Catalysed by dethiobiotin synthetase: CVN68_08235.
5. Dethiobiotin <=> Biotin. Dethiobiotin + Sulfur donor + 2 S-Adenosyl-L-methionine + 2 e- + 2 H+ <=> Biotin + 2 L-Methionine + 2 5'-Deoxyadenosine (R01078, EC 2.8.1.6). Catalysed by biotin synthase: bioB (CVN68_02385).

[Molybdenum cofactor biosynthesis, GTP => molybdenum cofactor (module M00880, complete in this genome)]
1. GTP <=> (8S)-3',8-Cyclo-7,8-dihydroguanosine 5'-triphosphate. GTP + S-Adenosyl-L-methionine + Reduced acceptor <=> (8S)-3',8-Cyclo-7,8-dihydroguanosine 5'-triphosphate + 5'-Deoxyadenosine + L-Methionine + Acceptor (R09394, EC 4.1.99.22). Catalysed by GTP 3',8-cyclase: moaA (CVN68_06460).
2. (8S)-3',8-Cyclo-7,8-dihydroguanosine 5'-triphosphate <=> Precursor Z. (8S)-3',8-Cyclo-7,8-dihydroguanosine 5'-triphosphate + H2O <=> Precursor Z + Diphosphate (R11372, EC 4.6.1.17). Catalysed by cyclic pyranopterin monophosphate synthase: moaC (CVN68_06350).
3. Precursor Z <=> Molybdopterin. Precursor Z + 2 Thiocarboxy-[sulfur-carrier protein] <=> Molybdopterin + 2 Sulfur-carrier protein (R09395, EC 2.8.1.12). Catalysed by molybdopterin synthase catalytic subunit: CVN68_21215.
4. Molybdopterin <=> Adenylated molybdopterin. ATP + Molybdopterin <=> Diphosphate + Adenylated molybdopterin (R09726, EC 2.7.7.75). Catalysed by molybdopterin adenylyltransferase: moaB (CVN68_05455).
5. Adenylated molybdopterin <=> Molybdoenzyme molybdenum cofactor. Adenylated molybdopterin + Molybdate <=> Molybdoenzyme molybdenum cofactor + AMP + H2O (R09735, EC 2.10.1.1). Catalysed by molybdopterin molybdotransferase: CVN68_06360.

[Adenine ribonucleotide biosynthesis, IMP => ADP,ATP (module M00049, complete in this genome)]
1. IMP <=> N6-(1,2-Dicarboxyethyl)-AMP. GTP + IMP + L-Aspartate <=> GDP + Orthophosphate + N6-(1,2-Dicarboxyethyl)-AMP (R01135, EC 6.3.4.4). Catalysed by adenylosuccinate synthase: CVN68_11405.
2. N6-(1,2-Dicarboxyethyl)-AMP <=> AMP. N6-(1,2-Dicarboxyethyl)-AMP <=> Fumarate + AMP (R01083, EC 4.3.2.2). Catalysed by adenylosuccinate lyase: CVN68_10450.
3. AMP <=> ADP. ATP + AMP <=> 2 ADP (R00127, EC 2.7.4.3). Catalysed by adenylate kinase: CVN68_20775.
4. ADP <=> ATP. ATP + NDP <=> ADP + Nucleoside triphosphate (R00331, EC 2.7.4.6). Catalysed by nucleoside-diphosphate kinase: CVN68_04080.

[Entner-Doudoroff pathway, glucose-6P => glyceraldehyde-3P + pyruvate (module M00008, complete in this genome)]
1. beta-D-Glucose 6-phosphate <=> D-Glucono-1,5-lactone 6-phosphate. beta-D-Glucose 6-phosphate + NADP+ <=> D-Glucono-1,5-lactone 6-phosphate + NADPH + H+ (R02736, EC 1.1.1.363, 1.1.1.49). Catalysed by glucose-6-phosphate 1-dehydrogenase: zwf (CVN68_05565).
2. D-Glucono-1,5-lactone 6-phosphate <=> 6-Phospho-D-gluconate. D-Glucono-1,5-lactone 6-phosphate + H2O <=> 6-Phospho-D-gluconate (R02035, EC 3.1.1.31). Catalysed by 6-phosphogluconolactonase: pgl (CVN68_05570).
3. 6-Phospho-D-gluconate <=> 2-Dehydro-3-deoxy-6-phospho-D-gluconate. 6-Phospho-D-gluconate <=> 2-Dehydro-3-deoxy-6-phospho-D-gluconate + H2O (R02036, EC 4.2.1.12). Catalysed by phosphogluconate dehydratase: CVN68_05575.
4. 2-Dehydro-3-deoxy-6-phospho-D-gluconate <=> D-Glyceraldehyde 3-phosphate + Pyruvate. Reaction R05605 (CVN68_05585), as in step 5 of module M00061.

[Glycine cleavage system (module M00621, complete in this genome)]
1. Glycine + Lipoylprotein <=> [Protein]-S8-aminomethyldihydrolipoyllysine + CO2 (R03425, EC 1.4.4.2). Catalysed by glycine cleavage system P protein (glycine dehydrogenase) subunit 1: CVN68_09565, CVN68_22360; glycine cleavage system P protein (glycine dehydrogenase) subunit 2: CVN68_09560, CVN68_22365.
2. [Protein]-S8-aminomethyldihydrolipoyllysine + Tetrahydrofolate <=> Dihydrolipoylprotein + 5,10-Methylenetetrahydrofolate + Ammonia (R04125, EC 2.1.2.10). Catalysed by glycine cleavage system T protein (aminomethyltransferase): CVN68_09575.
3. Dihydrolipoylprotein <=> Lipoylprotein. Dihydrolipoylprotein + NAD+ <=> Lipoylprotein + NADH + H+ (R03815, EC 1.8.1.4). Catalysed by dihydrolipoyl dehydrogenase: lpdA.
4. From the substrate of step 2: Glycine + Tetrahydrofolate <=> Ammonia + 5,10-Methylenetetrahydrofolate. Glycine + Tetrahydrofolate + NAD+ <=> 5,10-Methylenetetrahydrofolate + Ammonia + CO2 + NADH + H+ (R01221, EC 1.4.1.27). Catalysed by glycine cleavage system P protein (glycine dehydrogenase) subunit 1: CVN68_09565, CVN68_22360; glycine cleavage system P protein (glycine dehydrogenase) subunit 2: CVN68_09560, CVN68_22365; dihydrolipoyl dehydrogenase: lpdA; glycine cleavage system T protein (aminomethyltransferase): CVN68_09575; glycine cleavage system H protein: gcvH (CVN68_09570).

[Leucine biosynthesis, 2-oxoisovalerate => 2-oxoisocaproate (module M00432, complete in this genome)]
1. 3-Methyl-2-oxobutanoic acid + Acetyl-CoA <=> alpha-Isopropylmalate. alpha-Isopropylmalate + CoA <=> Acetyl-CoA + 3-Methyl-2-oxobutanoic acid + H2O (R01213, EC 2.3.3.13). Catalysed by 2-isopropylmalate synthase: leuA (CVN68_00990).
2. alpha-Isopropylmalate => (2R,3S)-3-Isopropylmalate. alpha-Isopropylmalate <=> 2-Isopropylmaleate + H2O (R03968, EC 4.2.1.33). Catalysed by 3-isopropylmalate/(R)-2-methylmalate dehydratase large subunit: leuC (CVN68_21030); 3-isopropylmalate/(R)-2-methylmalate dehydratase small subunit: leuD (CVN68_21035). Then: (2R,3S)-3-Isopropylmalate <=> 2-Isopropylmaleate + H2O (R04001, EC 4.2.1.33). Catalysed by 3-isopropylmalate/(R)-2-methylmalate dehydratase large subunit: leuC; 3-isopropylmalate/(R)-2-methylmalate dehydratase small subunit: leuD.
